SRR9222409.asm1 (Gibbons-Lab/2021_microbiome_course_data): Transport, Inner Membrane (part 1 of 2)
Organism: an organism or community that the file does not name
210 reactions and 81 genes.
The model file names no subsystems; reactions are grouped by the subsystem or pathway that their identifiers have in BiGG, VMH, KEGG or MetaCyc, so a group may be only a fragment of its pathway.

reaction | equation | compartment | EC | gene rule | PMID
1,2 diacylglycerol transport via flipping (periplasm to cytoplasm, n-C12:0) | 1,2-Diacyl-sn-glycerol (didodecanoyl, n-C12:0) [periplasm] → 1,2-Diacyl-sn-glycerol (didodecanoyl, n-C12:0) [cytosol] | several | - | - | -
1,2 diacylglycerol transport via flipping (periplasm to cytoplasm, n-C14:0) | 1,2-Diacyl-sn-glycerol (ditetradecanoyl, n-C14:0) [periplasm] → 1,2-Diacyl-sn-glycerol (ditetradecanoyl, n-C14:0) [cytosol] | several | - | - | -
1,2 diacylglycerol transport via flipping (periplasm to cytoplasm, n-C14:1) | 1,2-Diacyl-sn-glycerol (ditetradec-7-enoyl, n-C14:1) [periplasm] → 1,2-Diacyl-sn-glycerol (ditetradec-7-enoyl, n-C14:1) [cytosol] | several | - | - | -
1,2 diacylglycerol transport via flipping (periplasm to cytoplasm, n-C16:0) | 1,2-Diacyl-sn-glycerol (dihexadecanoyl, n-C16:0) [periplasm] → 1,2-Diacyl-sn-glycerol (dihexadecanoyl, n-C16:0) [cytosol] | several | - | - | -
1,2 diacylglycerol transport via flipping (periplasm to cytoplasm, n-C16:1) | 1,2-Diacyl-sn-glycerol (dihexadec-9-enoyl, n-C16:1) [periplasm] → 1,2-Diacyl-sn-glycerol (dihexadec-9-enoyl, n-C16:1) [cytosol] | several | - | - | -
1,2 diacylglycerol transport via flipping (periplasm to cytoplasm, n-C18:0) | 1,2-Diacyl-sn-glycerol (dioctadecanoyl, n-C18:0) [periplasm] → 1,2-Diacyl-sn-glycerol (dioctadecanoyl, n-C18:0) [cytosol] | several | - | - | -
1,2 diacylglycerol transport via flipping (periplasm to cytoplasm, n-C18:1) | 1,2-Diacyl-sn-glycerol (dioctadec-11-enoyl, n-C18:1) [periplasm] → 1,2-Diacyl-sn-glycerol (dioctadec-11-enoyl, n-C18:1) [cytosol] | several | - | - | -
1,4-alpha-D-glucan transport via ABC system (periplasm) | 1,4-alpha-D-glucan [periplasm] + ATP [cytosol] + H2O [cytosol] → 1,4-alpha-D-glucan [cytosol] + ADP [cytosol] + H+ [cytosol] + Phosphate [cytosol] | several | - | - | -
2 5 diketo D gluconate transport via proton symport  reversible  periplasm | 2,5-diketo-D-gluconate [periplasm] + H+ [periplasm] → 2,5-diketo-D-gluconate [cytosol] + H+ [cytosol] | several | - | - | -
2-Acyl-sn-glycero-3-phosphatidate (n-C14:1) transporter via facilitated diffusion (periplasm) | 2-tetradec-7-enoyl-sn-glycerol 3-phosphate [periplasm] → 2-tetradec-7-enoyl-sn-glycerol 3-phosphate [cytosol] | several | - | - | -
2-Acyl-sn-glycero-3-phosphoethanolamine (n-C12:0) transporter via facilitated diffusion (periplasm) | 2-Acyl-sn-glycero-3-phosphoethanolamine (n-C12:0) [periplasm] → 2-Acyl-sn-glycero-3-phosphoethanolamine (n-C12:0) [cytosol] | several | - | - | -
2-Acyl-sn-glycero-3-phosphoethanolamine (n-C14:0) transporter via facilitated diffusion (periplasm) | 2-Acyl-sn-glycero-3-phosphoethanolamine (n-C14:0) [periplasm] → 2-Acyl-sn-glycero-3-phosphoethanolamine (n-C14:0) [cytosol] | several | - | - | -
2-Acyl-sn-glycero-3-phosphoethanolamine (n-C14:1) transporter via facilitated diffusion (periplasm) | 2-Acyl-sn-glycero-3-phosphoethanolamine (n-C14:1) [periplasm] → 2-Acyl-sn-glycero-3-phosphoethanolamine (n-C14:1) [cytosol] | several | - | - | -
2-Acyl-sn-glycero-3-phosphoethanolamine (n-C16:1) transporter via facilitated diffusion (periplasm) | 2-Acyl-sn-glycero-3-phosphoethanolamine (n-C16:1) [periplasm] → 2-Acyl-sn-glycero-3-phosphoethanolamine (n-C16:1) [cytosol] | several | - | - | -
2-Acyl-sn-glycero-3-phosphoethanolamine (n-C18:1) transporter via facilitated diffusion (periplasm) | 2-Acyl-sn-glycero-3-phosphoethanolamine (n-C18:1) [periplasm] → 2-Acyl-sn-glycero-3-phosphoethanolamine (n-C18:1) [cytosol] | several | - | - | -
2-Acyl-sn-glycero-3-phosphoglycerol (n-C12:0) transporter via facilitated diffusion (periplasm) | 2-Acyl-sn-glycero-3-phosphoglycerol (n-C12:0) [periplasm] → 2-Acyl-sn-glycero-3-phosphoglycerol (n-C12:0) [cytosol] | several | - | - | -
2-Acyl-sn-glycero-3-phosphoglycerol (n-C14:0) transporter via facilitated diffusion (periplasm) | 2-Acyl-sn-glycero-3-phosphoglycerol (n-C14:0) [periplasm] → 2-Acyl-sn-glycero-3-phosphoglycerol (n-C14:0) [cytosol] | several | - | - | -
2-Acyl-sn-glycero-3-phosphoglycerol (n-C14:1) transporter via facilitated diffusion (periplasm) | 2-Acyl-sn-glycero-3-phosphoglycerol (n-C14:1) [periplasm] → 2-Acyl-sn-glycero-3-phosphoglycerol (n-C14:1) [cytosol] | several | - | - | -
2-Acyl-sn-glycero-3-phosphoglycerol (n-C16:0) transporter via facilitated diffusion (periplasm) | 2-Acyl-sn-glycero-3-phosphoglycerol (n-C16:0) [periplasm] → 2-Acyl-sn-glycero-3-phosphoglycerol (n-C16:0) [cytosol] | several | - | - | -
2-Acyl-sn-glycero-3-phosphoglycerol (n-C16:1) transporter via facilitated diffusion (periplasm) | 2-Acyl-sn-glycero-3-phosphoglycerol (n-C16:1) [periplasm] → 2-Acyl-sn-glycero-3-phosphoglycerol (n-C16:1) [cytosol] | several | - | - | -
2-Acyl-sn-glycero-3-phosphoglycerol (n-C18:0) transporter via facilitated diffusion (periplasm) | 2-Acyl-sn-glycero-3-phosphoglycerol (n-C18:0) [periplasm] → 2-Acyl-sn-glycero-3-phosphoglycerol (n-C18:0) [cytosol] | several | - | - | -
2-Acyl-sn-glycero-3-phosphoglycerol (n-C18:1) transporter via facilitated diffusion (periplasm) | 2-Acyl-sn-glycero-3-phosphoglycerol (n-C18:1) [periplasm] → 2-Acyl-sn-glycero-3-phosphoglycerol (n-C18:1) [cytosol] | several | - | - | -
2 ketogluconate transporter | 2-Dehydro-D-gluconate [periplasm] + H+ [periplasm] → 2-Dehydro-D-gluconate [cytosol] + H+ [cytosol] | several | - | - | -
4-hydroxybenzoate transport out via antiporter | 4-Hydroxybenzoate [cytosol] + H+ [periplasm] → 4-Hydroxybenzoate [periplasm] + H+ [cytosol] | several | - | k141_71_7 | -
4 Oxopentanoate transport via Na symport | 4 Oxopentanoate [periplasm] + Sodium [periplasm] → 4 Oxopentanoate [cytosol] + Sodium [cytosol] | several | - | - | -
5-Dehydro-D-gluconate transport via proton symport, reversible (periplasm) | 5-Dehydro-D-gluconate [periplasm] + H+ [periplasm] → 5-Dehydro-D-gluconate [cytosol] + H+ [cytosol] | several | - | k141_18_142 | -
N-Acetyl-D-glucosamine transport via PEP:Pyr PTS  (periplasm) | N-Acetyl-D-glucosamine [periplasm] + Phosphoenolpyruvate [cytosol] → N-Acetyl-D-glucosamine 6-phosphate [cytosol] + Pyruvate [cytosol] | several | - | k141_24_45 | -
Adenine transport via proton symport (reversible) (periplasm) | Adenine [periplasm] + H+ [periplasm] → Adenine [cytosol] + H+ [cytosol] | several | - | k141_78_24 | -
Adenosine transport in via proton symport (periplasm) | Adenosine [periplasm] + H+ [periplasm] → Adenosine [cytosol] + H+ [cytosol] | several | - | k141_75_43 | -
AEP transport via ABC system periplasm | 2-Aminoethylphosphonate [periplasm] + ATP [cytosol] + H2O [cytosol] → 2-Aminoethylphosphonate [cytosol] + ADP [cytosol] + H+ [cytosol] + Phosphate [cytosol] | several | - | k141_18_99 or k141_79_63 | -
D-alanyl-D-alanine (DalaDala) transport via ABC system (periplasm) | D-Alanyl-D-alanine [periplasm] + ATP [cytosol] + H2O [cytosol] → ADP [cytosol] + D-Alanyl-D-alanine [cytosol] + H+ [cytosol] + Phosphate [cytosol] | several | - | - | -
L-alanine transport via ABC system (periplasm) | L-Alanine [periplasm] + ATP [cytosol] + H2O [cytosol] → ADP [cytosol] + L-Alanine [cytosol] + H+ [cytosol] + Phosphate [cytosol] | several | - | k141_9_129 or (k141_18_138 and k141_9_129) | -
L-alanine transport in via sodium symport (periplasm) | L-Alanine [periplasm] + Sodium [periplasm] → L-Alanine [cytosol] + Sodium [cytosol] | several | - | k141_26_44 | -
Ampicilin transport  periplasm | Ampicillin [periplasm] → Ampicillin [cytosol] | several | - | - | -
L-arginine transport via ABC system (periplasm) | L-Arginine [periplasm] + ATP [cytosol] + H2O [cytosol] → ADP [cytosol] + L-Arginine [cytosol] + H+ [cytosol] + Phosphate [cytosol] | several | 3.6.3.21 | k141_18_99 or k141_20_22 or k141_43_43 or k141_79_18 | -
Arsenite transporter via sodium antiport (periplasm) | Arsenite [cytosol] + Sodium [periplasm] → Arsenite [periplasm] + Sodium [cytosol] | several | - | k141_52_7 | -
L-aspartate transport via ABC system (periplasm) | L-Aspartate [periplasm] + ATP [cytosol] + H2O [cytosol] → ADP [cytosol] + L-Aspartate [cytosol] + H+ [cytosol] + Phosphate [cytosol] | several | 3.6.3.21 | k141_43_43 or k141_83_240 | -
L-aspartate uptake via facillitated diffusion | L-Aspartate [periplasm] ⇌ L-Aspartate [cytosol] | several | - | k141_26_178 | -
Succinate:aspartate antiporter (periplasm) | L-Aspartate [periplasm] + Succinate [cytosol] ⇌ L-Aspartate [cytosol] + Succinate [periplasm] | several | - | k141_83_281 | -
Succinate transport via diffusion in (periplasm) | Succinate [periplasm] ⇌ Succinate [cytosol] | several | - | k141_26_178 | -
Succinate:fumarate antiporter (periplasm) | Fumarate [periplasm] + Succinate [cytosol] ⇌ Fumarate [cytosol] + Succinate [periplasm] | several | - | k141_83_281 | -
Fumarate transport via diffusion in (periplasm) | Fumarate [periplasm] ⇌ Fumarate [cytosol] | several | - | k141_26_178 | -
Succintate transport via proton symport (3 H) (periplasm) | 3 H+ [periplasm] + Succinate [periplasm] → 3 H+ [cytosol] + Succinate [cytosol] | several | - | k141_83_281 | -
Succinate:malate antiporter (periplasm) | L-Malate [periplasm] + Succinate [cytosol] ⇌ L-Malate [cytosol] + Succinate [periplasm] | several | - | k141_83_281 | -
Succinate:D-tartrate antiporter (periplasm) | Succinate [cytosol] + D-tartrate [periplasm] ⇌ Succinate [periplasm] + D-tartrate [cytosol] | several | - | k141_83_281 | -
D Tartrate facilitated transport periplasm | D-tartrate [periplasm] ⇌ D-tartrate [cytosol] | several | - | k141_15_45 | -
L-asparate transport via proton symport (3 H) (periplasm) | L-Aspartate [periplasm] + 3 H+ [periplasm] → L-Aspartate [cytosol] + 3 H+ [cytosol] | several | - | k141_83_281 | -
Bicarbonate transport via ABC system (periplasm) | ATP [cytosol] + H2O [cytosol] + Bicarbonate [periplasm] → ADP [cytosol] + H+ [cytosol] + Bicarbonate [cytosol] + Phosphate [cytosol] | several | - | k141_118_50 | -
Calcium transport via ABC system (periplasm) | ATP [cytosol] + Calcium [periplasm] + H2O [cytosol] → ADP [cytosol] + Calcium [cytosol] + H+ [cytosol] + Phosphate [cytosol] | several | 3.6.3.8 | k141_93_193 | -
Cadmium (Cd+2) transport out via proton antiport (periplasm) | Cadmium [cytosol] + H+ [periplasm] + Potassium [periplasm] → Cadmium [periplasm] + H+ [cytosol] + Potassium [cytosol] | several | - | (k141_15_36 and k141_23_20) or (k141_53_169 and k141_53_171) or (k141_15_36 and k141_23_20 and k141_24_144) or (k141_24_144 and k141_53_169 and k141_53_171) | -
L-Cysteinylglycine (Cys-Gly) transport via ABC system (periplasm) | ATP [cytosol] + Cys Gly [periplasm] + H2O [cytosol] → ADP [cytosol] + Cys Gly [cytosol] + H+ [cytosol] + Phosphate [cytosol] | several | - | - | -
Choline transport via ABC system (periplasm) | ATP [cytosol] + Choline [periplasm] + H2O [cytosol] → ADP [cytosol] + Choline [cytosol] + H+ [cytosol] + Phosphate [cytosol] | several | - | k141_18_138 or k141_42_6 or k141_59_94 or (k141_59_94 and k141_59_95) | -
Chloramphenicol transport via diffusion  periplasm to cytosol | Chloramphenicol [periplasm] → Chloramphenicol [cytosol] | several | - | - | -
CO2 transporter via diffusion (periplasm) | CO2 [periplasm] ⇌ CO2 [cytosol] | several | - | none (spontaneous) | -
Cobalt transport out via proton antiporter (periplasm) | Co2+ [cytosol] + H+ [periplasm] + Potassium [periplasm] → Co2+ [periplasm] + H+ [cytosol] + Potassium [cytosol] | several | - | (k141_15_36 and k141_23_20) or (k141_53_169 and k141_53_171) or (k141_15_36 and k141_23_20 and k141_24_144) or (k141_24_144 and k141_53_169 and k141_53_171) | -
L-carnitine transport via ABC system (periplasm) | ATP [cytosol] + L-Carnitine [periplasm] + H2O [cytosol] → ADP [cytosol] + L-Carnitine [cytosol] + H+ [cytosol] + Phosphate [cytosol] | several | - | k141_42_6 or (k141_59_94 and k141_59_95) | -
Crotonobetaine transport via ABC system (periplasm) | ATP [cytosol] + Crotonobetaine [periplasm] + H2O [cytosol] → ADP [cytosol] + Crotonobetaine [cytosol] + H+ [cytosol] + Phosphate [cytosol] | several | - | k141_59_94 and k141_59_95 | -
Cronobetaine outward transport (H+ antiport) | Crotonobetaine [periplasm] + H+ [periplasm] ⇌ Crotonobetaine [cytosol] + H+ [cytosol] | several | - | - | -
Copper transport via ABC system (periplasm) | ATP [cytosol] + Copper [periplasm] + H2O [cytosol] → ADP [cytosol] + Copper [cytosol] + H+ [cytosol] + Phosphate [cytosol] | several | 3.6.3.4 | k141_71_70 or (k141_34_50 and k141_82_113) | -
Cytidine transport in via proton symport (periplasm) | Cytidine [periplasm] + H+ [periplasm] → Cytidine [cytosol] + H+ [cytosol] | several | - | - | -
Co transport via diffusion (periplasm to cytosol) | Carbon monoxide [periplasm] ⇌ Carbon monoxide [cytosol] | several | - | none (spontaneous) | -
Deoxyadenosine transport in via proton symport (periplasm) | Deoxyadenosine [periplasm] + H+ [periplasm] → Deoxyadenosine [cytosol] + H+ [cytosol] | several | - | k141_75_43 | -
D-alanine transport via ABC peptide transporter | D-Alanine [periplasm] + ATP [cytosol] + H2O [cytosol] → ADP [cytosol] + D-Alanine [cytosol] + H+ [cytosol] + Phosphate [cytosol] | several | - | k141_79_63 | -
Deoxycytidine transport in via proton symport (periplasm) | Deoxycytidine [periplasm] + H+ [periplasm] → Deoxycytidine [cytosol] + H+ [cytosol] | several | - | k141_75_43 | -
Deoxy D ribose transport via proton symport periplasm | Deoxyribose [periplasm] + H+ [periplasm] → Deoxyribose [cytosol] + H+ [cytosol] | several | - | k141_59_103 | -
Deoxyuridine transport in via proton symport (periplasm) | Deoxyuridine [periplasm] + H+ [periplasm] → Deoxyuridine [cytosol] + H+ [cytosol] | several | - | k141_75_43 | -
1-deoxy-d-xyluose transport | 1-deoxy-D-xylulose [periplasm] + H+ [periplasm] → 1-deoxy-D-xylulose [cytosol] + H+ [cytosol] | several | - | - | -
Ethanolamine transport in via proton symport | Ethanolamine [periplasm] + H+ [periplasm] → Ethanolamine [cytosol] + H+ [cytosol] | several | - | k141_24_93 | -
Fatty-acid--CoA ligase (pentanoate / valerate transport via vectoral Co-A coupling) | ATP [cytosol] + CoA [cytosol] + H+ [periplasm] + Pentanoate [periplasm] → AMP [cytosol] + H+ [cytosol] + Diphosphate [cytosol] + Pentanoyl-CoA [cytosol] | several | - | k141_79_97 or k141_93_207 | -
Ferribactin  ABC system  cytoplasm to periplasm | ATP [cytosol] + Ferribactin Pputida KT2440 specific [cytosol] + H2O [cytosol] → ADP [cytosol] + Ferribactin Pputida KT2440 specific [periplasm] + H+ [cytosol] + Phosphate [cytosol] | several | - | - | -
Iron (III) transport via ABC system (GTP) (periplasm) | Iron (Fe3+) [periplasm] + GTP [cytosol] + H2O [cytosol] → Iron (Fe3+) [cytosol] + GDP [cytosol] + H+ [cytosol] + Phosphate [cytosol] | several | - | k141_18_19 | -
Enterochelin transport2 via ABC system periplasm | ATP [cytosol] + Enterochelin [cytosol] + H2O [cytosol] → ADP [cytosol] + Enterochelin [periplasm] + H+ [cytosol] + Phosphate [cytosol] | several | - | k141_93_22 | -
D-fructuronate transport via proton symport, reversible (periplasm) | D-Fructuronate [periplasm] + H+ [periplasm] → D-Fructuronate [cytosol] + H+ [cytosol] | several | - | k141_18_142 | -
Fructose transport via PEP:Pyr PTS (f6p generating) (periplasm) | D-Fructose [periplasm] + Phosphoenolpyruvate [cytosol] → D-Fructose 6-phosphate [cytosol] + Pyruvate [cytosol] | several | - | k141_24_45 | -
D-fructose transport via PEP:Pyr PTS (periplasm) | D-Fructose [periplasm] + Phosphoenolpyruvate [cytosol] → D-Fructose 1-phosphate [cytosol] + Pyruvate [cytosol] | several | - | k141_24_45 | -
L-fucose transport via proton symport (periplasm) | L-Fucose [periplasm] + H+ [periplasm] → L-Fucose [cytosol] + H+ [cytosol] | several | - | k141_59_103 | -
Fumarate transport via proton symport (3 H) (periplasm) | Fumarate [periplasm] + 3 H+ [periplasm] → Fumarate [cytosol] + 3 H+ [cytosol] | several | - | k141_83_281 | -
D-galactose transport via ABC system (periplasm) | ATP [cytosol] + D-Galactose [periplasm] + H2O [cytosol] → ADP [cytosol] + D-Galactose [cytosol] + H+ [cytosol] + Phosphate [cytosol] | several | 3.6.3.17 | k141_82_202 | -
D-galactose transport in via proton symport (periplasm) | D-Galactose [periplasm] + H+ [periplasm] → D-Galactose [cytosol] + H+ [cytosol] | several | - | k141_82_13 | -
D-gluconate transport via proton symport, reversible (periplasm) | D-Gluconate [periplasm] + H+ [periplasm] → D-Gluconate [cytosol] + H+ [cytosol] | several | - | k141_18_142 | -
D-glucuronate transport via proton symport, reversible (periplasm) | D-Glucuronate [periplasm] + H+ [periplasm] → D-Glucuronate [cytosol] + H+ [cytosol] | several | - | k141_67_70 and k141_67_72 | -
D-glucose transport via ABC system (periplasm) | ATP [cytosol] + D-Glucose [periplasm] + H2O [cytosol] → ADP [cytosol] + D-Glucose [cytosol] + H+ [cytosol] + Phosphate [cytosol] | several | 3.6.3.17 | k141_82_202 | -
D-glucose transport via PEP:Pyr PTS (periplasm) | D-Glucose [periplasm] + Phosphoenolpyruvate [cytosol] → D-Glucose 6-phosphate [cytosol] + Pyruvate [cytosol] | several | - | k141_24_45 | -
D-glucose transport in via proton symport (periplasm) | D-Glucose [periplasm] + H+ [periplasm] → D-Glucose [cytosol] + H+ [cytosol] | several | - | k141_15_51 or k141_82_13 | -
L-glutamine transport via ABC system (periplasm) | ATP [cytosol] + L-Glutamine [periplasm] + H2O [cytosol] → ADP [cytosol] + L-Glutamine [cytosol] + H+ [cytosol] + Phosphate [cytosol] | several | 3.6.3.21 | k141_102_154 or k141_43_43 or k141_79_18 | -
4-aminobutyrate/glutamate antiport (periplasm) | 4-Aminobutanoate [cytosol] + L-Glutamate [periplasm] ⇌ 4-Aminobutanoate [periplasm] + L-Glutamate [cytosol] | several | - | k141_71_61 | -
L-glutamate transport via ABC system (periplasm) | ATP [cytosol] + L-Glutamate [periplasm] + H2O [cytosol] → ADP [cytosol] + L-Glutamate [cytosol] + H+ [cytosol] + Phosphate [cytosol] | several | 3.6.3.21 | k141_43_43 or k141_83_240 | -
L-glutamate transport via proton symport, reversible (periplasm) | L-Glutamate [periplasm] + H+ [periplasm] → L-Glutamate [cytosol] + H+ [cytosol] | several | - | k141_67_70 | -
Na+/glutamate symport (periplasm) | L-Glutamate [periplasm] + Sodium [periplasm] → L-Glutamate [cytosol] + Sodium [cytosol] | several | - | k141_67_70 | -
Glycerol-3-phosphate : phosphate antiporter (periplasm) | Glycerol 3-phosphate [periplasm] + Phosphate [cytosol] → Glycerol 3-phosphate [cytosol] + Phosphate [periplasm] | several | - | - | -
Glycerol transport via channel (periplasm) | Glycerol [cytosol] ⇌ Glycerol [periplasm] | several | - | none (spontaneous) | -
Glycine transport in via sodium symport (periplasm) | Glycine [periplasm] + Sodium [periplasm] → Glycine [cytosol] + Sodium [cytosol] | several | - | k141_26_44 | -
Glutathione export via ABC system (cytoplasm to periplasm) | ATP [cytosol] + Reduced glutathione [cytosol] + H2O [cytosol] → ADP [cytosol] + Reduced glutathione [periplasm] + H+ [cytosol] + Phosphate [cytosol] | several | - | k141_24_113 or k141_9_163 | -
Guanine transport in via proton symport (periplasm) | Guanine [periplasm] + H+ [periplasm] → Guanine [cytosol] + H+ [cytosol] | several | - | k141_78_24 | -
Guanine transport via diffusion (periplasm) | Guanine [periplasm] ⇌ Guanine [cytosol] | several | - | k141_78_24 | -
H2O transport via diffusion (periplasm) | H2O [periplasm] ⇌ H2O [cytosol] | several | - | none (spontaneous) | -
Hydrogen transport diffusion (periplasm) | Hydrogen [periplasm] ⇌ Hydrogen [cytosol] | several | - | (k141_24_57 and k141_24_59 and k141_75_56) (can also be spontaneous) | -
Mercury  Hg2  transport via diffusion  periplasm to cytoplasm | Mercury charged 2 [periplasm] → Mercury charged 2 [cytosol] | several | - | - | -
L-histidine transport via ABC system (periplasm) | ATP [cytosol] + H2O [cytosol] + L-Histidine [periplasm] → ADP [cytosol] + H+ [cytosol] + L-Histidine [cytosol] + Phosphate [cytosol] | several | 3.6.3.21 | k141_20_22 or k141_43_43 or k141_79_18 or k141_9_129 | -
H+/K+ gastric/non-gastric P-ATPase and ABC ATPase (periplasm) | ATP [cytosol] + H2O [cytosol] + Potassium [periplasm] → ADP [cytosol] + H+ [periplasm] + Potassium [cytosol] + Phosphate [cytosol] | several | 3.6.3.10, 3.6.3.12 | k141_111_15 and k141_111_16 and k141_111_17 | -
L-idonate transport via proton symport, reversible (periplasm) | H+ [periplasm] + L-Idonate [periplasm] → H+ [cytosol] + L-Idonate [cytosol] | several | 3.6.3 | k141_18_142 | -
L-isoleucine transport via ABC system (periplasm) | ATP [cytosol] + H2O [cytosol] + L-Isoleucine [periplasm] → ADP [cytosol] + H+ [cytosol] + L-Isoleucine [cytosol] + Phosphate [cytosol] | several | - | k141_43_43 or k141_79_63 or k141_9_129 or (k141_18_138 and k141_9_129) | -
Indole transport via proton symport, irreversible (periplasm) | H+ [periplasm] + Indole [periplasm] → H+ [cytosol] + Indole [cytosol] | several | - | k141_67_65 or (k141_53_36 and k141_67_65) or (k141_67_65 and k141_78_15) | -
L-alanyl-L-glutamate transport in via proton symport (periplasm) | L-alanine-L-glutamate [periplasm] + H+ [periplasm] → L-alanine-L-glutamate [cytosol] + H+ [cytosol] | several | - | - | -
L-leucine transport via ABC system (periplasm) | ATP [cytosol] + H2O [cytosol] + L-Leucine [periplasm] → ADP [cytosol] + H+ [cytosol] + L-Leucine [cytosol] + Phosphate [cytosol] | several | - | k141_43_43 or k141_79_63 or k141_9_129 or (k141_18_138 and k141_9_129) | -
L-Lyxose transport via proton symport (periplasm) | H+ [periplasm] + L-Lyxose [periplasm] → H+ [cytosol] + L-Lyxose [cytosol] | several | - | k141_18_152 | -
Maltohexaose transport via ABC system (periplasm) | ATP [cytosol] + H2O [cytosol] + Maltohexaose [periplasm] → ADP [cytosol] + H+ [cytosol] + Maltohexaose [cytosol] + Phosphate [cytosol] | several | - | - | -
Maltose transport via PEP:Pyr PTS (periplasm) | Maltose [periplasm] + Phosphoenolpyruvate [cytosol] → Maltose 6'-phosphate [cytosol] + Pyruvate [cytosol] | several | - | k141_24_45 | -
Malate transport via proton symport (3 H) (periplasm) | 3 H+ [periplasm] + L-Malate [periplasm] → 3 H+ [cytosol] + L-Malate [cytosol] | several | - | k141_83_281 | -
D-mannose transport via PEP:Pyr PTS (periplasm) | D-Mannose [periplasm] + Phosphoenolpyruvate [cytosol] → D-Mannose 6-phosphate [cytosol] + Pyruvate [cytosol] | several | - | k141_24_45 | -
Methanol reversible transport via diffusion (periplasm) | Methanol [periplasm] ⇌ Methanol [cytosol] | several | - | none (spontaneous) | -
1-O-methyl-Beta-D-glucuronate transport via proton symport (periplasm) | H+ [periplasm] + 1-O-methyl-Beta-D-glucuronate [periplasm] → H+ [cytosol] + 1-O-methyl-Beta-D-glucuronate [cytosol] | several | - | k141_59_57 | -